Sulfur metabolism in Staphylococcus aureus subsp. aureus DSM 20231
Subsystem of 1241616.6 (emmamglass/PATHGENN), a genome-scale metabolic model of Staphylococcus aureus subsp. aureus DSM 20231. It holds 5 reactions and 10 genes.
The model file names no subsystems; reactions are grouped by the subsystem or pathway that their identifiers have in BiGG, VMH, KEGG or MetaCyc, so a group may be only a fragment of its pathway.
The model names genes by KEGG entries, such as ava:Ava_2443. These are probably homologs, not this organism's own genes.

1. alkanesulfonate, reduced-FMN:oxygen oxidoreductase, EC 1.14.14.5
   Alkanesulfonate + O2 + FMNH2 <=> H2O + FMN + Sulfite + RCHO  (cytosol)
   Genes: ava:Ava_2443 or sam:MW0316 or vne:CFK40_00455 or pam:PANA_1376

2. thiosulfate:6-decylubiquinone oxidoreductase, EC 1.8.5.2
   Decylubiquinone + 2 H2S2O3 <=> Decylubiquinol + Tetrathionate  (cytosol)
   Genes: clg:Calag_1231 or sah:SaurJH1_0747

3. L-Homocysteine Hydrogen-Sulfide-Lyase (Deaminating; 2-Oxobutanoate-Forming), EC 4.4.1.2
   H2O + Homocysteine => NH3 + H+ + 2-Oxobutyrate + H2S  (cytosol)
   Genes: sac:SACOL0503

4. hydrogen-sulfide:flavocytochrome c oxidoreductase, EC 1.8.2.3
   2 Cytochrome c3+ + H2S <=> S + H+ + 2 Cytochrome c2+  (cytosol)
   Genes: hag:BB497_07105

5. 3'-Phospho-5'-Adenylyl Sulfate 3'-Phosphohydrolase, EC 3.1.3.7
   H2O + 3-phosphoadenylylsulfate => Phosphate + APS  (cytosol)
   Genes: aae:aq_1630 or sam:MW1647